Pathway: Streptomycin biosynthesis - Vibrio sp. MA40-2
KEGG pathway via00521
Organism: Vibrio sp. MA40-2
The steps and any description are KEGG's general ones. This genome's genes are matched to them by orthology.
Only part of this genome's gene assignments is listed here.
Class: Metabolism > Biosynthesis of other secondary metabolites

## Reactions
  D-Glucose 1-phosphate <=> D-Glucose 6-phosphate (R08639, EC 5.4.2.2). Catalysed by phosphoglucomutase: pgm (ACLKML_15805).
  1D-myo-Inositol 3-phosphate => myo-Inositol. 1D-myo-Inositol 3-phosphate + H2O <=> myo-Inositol + Orthophosphate (R01187, EC 3.1.3.25). Catalysed by myo-inositol-1(or 4)-monophosphatase: suhB (ACLKML_09225).
